AGORA 1.03 Ruminococcus flavefaciens ATCC 19208: Purine synthesis
Organism: Ruminococcus flavefaciens ATCC 19208
11 reactions and 11 genes.

- N6-(1,2-Dicarboxyethyl)-AMP <=> AMP + Fumarate in the cytosol. adenylsuccinate lyase (EC 4.3.2.2), encoded by g.210295.CDS.406 or g.210295.CDS.406.
- (S)-2-[5-Amino-1-(5-phospho-D-ribosyl)imidazole-4-carboxamido]succinate <=> 5-Amino-1-(5-Phospho-D-ribosyl)imidazole-4-carboxamide + Fumarate in the cytosol. adenylosuccinate lyase (EC 4.3.2.2), encoded by g.210295.CDS.406 or g.210295.CDS.406.
- 10-Formyltetrahydrofolate + 5-Amino-1-(5-Phospho-D-ribosyl)imidazole-4-carboxamide <=> 5-Formamido-1-(5-phospho-D-ribosyl)imidazole-4-carboxamide + 5,6,7,8-Tetrahydrofolate in the cytosol. Phosphoribosylaminoimidazolecarboxamide Formyltransferase (EC 2.1.2.3), encoded by g.210295.CDS.650 and g.210295.CDS.650.
- H2O + IMP <=> 5-Formamido-1-(5-phospho-D-ribosyl)imidazole-4-carboxamide in the cytosol. IMP Cyclohydrolase (EC 2.1.2.3, 3.5.4.10), encoded by g.210295.CDS.650 and g.210295.CDS.650.
- L-glutamine + H2O + 5-Phospho-alpha-D-ribose 1-diphosphate => L-glutamate(1-) + Diphosphate + 5-Phospho-beta-D-ribosylamine in the cytosol. Glutamine Phosphoribosyldiphosphate Amidotransferase (EC 2.4.2.14), encoded by (g.210295.CDS.291 or g.210295.CDS.791) or g.210295.CDS.2151.
- ATP + Glycine + 5-Phospho-beta-D-ribosylamine => ADP + N1-(5-Phospho-D-ribosyl)glycinamide + H+ + phosphate in the cytosol. phosphoribosylglycinamide synthetase, encoded by g.210295.CDS.338.
- 10-Formyltetrahydrofolate + N1-(5-Phospho-D-ribosyl)glycinamide => N2-Formyl-N1-(5-phospho-D-ribosyl)glycinamide + H+ + 5,6,7,8-Tetrahydrofolate in the cytosol. phosphoribosylglycinamide formyltransferase, irreversible, encoded by g.210295.CDS.984 or g.210295.CDS.984.
- ATP + N2-Formyl-N1-(5-phospho-D-ribosyl)glycinamide + L-glutamine + H2O => ADP + 2-(Formamido)-N1-(5-phospho-D-ribosyl)acetamidine + L-glutamate(1-) + H+ + phosphate in the cytosol. Phosphoribosylformylglycinamidine Synthase (EC 6.3.5.3), encoded by unknown gene and g.210295.CDS.1381 and g.210295.CDS.1381.
- ATP + 2-(Formamido)-N1-(5-phospho-D-ribosyl)acetamidine => ADP + 5-amino-1-(5-phospho-D-ribosyl)imidazole + 2 H+ + phosphate in the cytosol. phosphoribosylaminoimidazole synthase (EC 6.3.3.1), encoded by g.210295.CDS.358 or g.210295.CDS.358.
- 5-amino-1-(5-phospho-D-ribosyl)imidazole + ATP + Bicarbonate => 5-amino-1-(5-phospho-D-ribosyl)imidazole-4-carboxylate + ADP + H+ + phosphate in the cytosol. Phosphoribosylaminoimidazole carboxylase, encoded by unknown gene and g.210295.CDS.398.
- 5-amino-1-(5-phospho-D-ribosyl)imidazole-4-carboxylate + L-aspartate(1-) + ATP => (S)-2-[5-Amino-1-(5-phospho-D-ribosyl)imidazole-4-carboxamido]succinate + ADP + H+ + phosphate in the cytosol. phosphoribosylaminoimidazolesuccinocarboxamide synthase (EC 6.3.2.6), encoded by g.210295.CDS.695 or g.210295.CDS.358.

Genes: g.210295.CDS.406, g.210295.CDS.650, g.210295.CDS.398, g.210295.CDS.984, g.210295.CDS.291, g.210295.CDS.791, g.210295.CDS.2151, g.210295.CDS.338, g.210295.CDS.358, g.210295.CDS.695, g.210295.CDS.1381